One subsystem of AGORA2 Enterococcus mundtii CRL35, a genome-scale metabolic model of Enterococcus mundtii CRL35, version 2.01: 18 reactions and 3 genes.

- L-alanyl-L-aspartate + H2O ⇌ L-alanine + L-aspartate in the cytosol. Hydrolysis of L-alanyl-L-aspartate (EC 3.4.11.23), encoded by AK89_RS05365 or AK89_RS10540 or AK89_RS06610. MetaNetX MNXR63966.
- L-alanyl-L-glutamine + H2O ⇌ L-alanine + L-glutamine in the cytosol. Hydrolysis of L-alanyl-L-glutamine (EC 3.4.11.23), encoded by AK89_RS05365 or AK89_RS10540 or AK89_RS06610. MetaNetX MNXR63967.
- L-alanyl-L-glutamate + H2O ⇌ L-alanine + L-glutamate in the cytosol. Hydrolysis of L-alanyl-L-glutamate (EC 3.4.11.23), encoded by AK89_RS05365 or AK89_RS10540 or AK89_RS06610. MetaNetX MNXR46338.
- L-alanylglycine + H2O ⇌ L-alanine + Glycine in the cytosol. Hydrolysis of L-alanylglycine (EC 3.4.11.23), encoded by AK89_RS05365 or AK89_RS10540 or AK89_RS06610. MetaNetX MNXR63968.
- L-alanyl-L-histidine + H2O ⇌ L-alanine + L-histidine in the cytosol. Hydrolysis of L-alanyl-L-histidine (EC 3.4.11.23), encoded by AK89_RS05365 or AK89_RS10540 or AK89_RS06610. MetaNetX MNXR63969.
- L-alanyl-L-leucine + H2O ⇌ L-alanine + L-leucine in the cytosol. Hydrolysis of L-alanyl-L-leucine (EC 3.4.11.23), encoded by AK89_RS05365 or AK89_RS10540 or AK89_RS06610. MetaNetX MNXR14387.
- L-alanyl-L-threonine + H2O ⇌ L-alanine + L-threonine in the cytosol. Hydrolysis of L-alanyl-L-threonine (EC 3.4.11.23), encoded by AK89_RS05365 or AK89_RS10540 or AK89_RS06610. MetaNetX MNXR80879.
- H2O + L-methionyl-L-alanine ⇌ L-alanine + L-methionine in the cytosol. Hydrolysis of L-methionyl-L-alanine (EC 3.4.11.23), encoded by AK89_RS05365 or AK89_RS10540 or AK89_RS06610. MetaNetX MNXR80876.
- Glycyl-L-methionine + H2O ⇌ Glycine + L-methionine in the cytosol. Hydrolysis of Glycyl-L-methionine (EC 3.4.11.23), encoded by AK89_RS05365 or AK89_RS10540 or AK89_RS06610. MetaNetX MNXR63965.
- Glycyl-L-asparagine + H2O ⇌ L-asparagine + Glycine in the cytosol. Hydrolysis of Glycyl-L-asparagine (EC 3.4.11.23), encoded by AK89_RS05365 or AK89_RS10540 or AK89_RS06610. MetaNetX MNXR63971.
- Glycyl-L-aspartate + H2O ⇌ L-aspartate + Glycine in the cytosol. Hydrolysis of Glycyl-L-aspartate (EC 3.4.11.23), encoded by AK89_RS05365 or AK89_RS10540 or AK89_RS06610. MetaNetX MNXR63975.
- Glycyl-L-glutamine + H2O ⇌ L-glutamine + Glycine in the cytosol. Hydrolysis of Glycyl-L-glutamine (EC 3.4.11.23), encoded by AK89_RS05365 or AK89_RS10540 or AK89_RS06610. MetaNetX MNXR63972.
- Glycyl-L-glutamate + H2O ⇌ L-glutamate + Glycine in the cytosol. Hydrolysis of Glycyl-L-glutamate (EC 3.4.11.23), encoded by AK89_RS05365 or AK89_RS10540 or AK89_RS06610. MetaNetX MNXR63973.
- Glycylleucine + H2O ⇌ Glycine + L-leucine in the cytosol. Hydrolysis of Glycylleucine (EC 3.4.11.2), encoded by AK89_RS05365 or AK89_RS10540 or AK89_RS06610. MetaNetX MNXR100349.
- Glycylphenylalanine + H2O ⇌ Glycine + L-phenylalanine in the cytosol. Hydrolysis of Glycylphenylalanine (EC 3.4.11.2), encoded by AK89_RS05365 or AK89_RS10540 or AK89_RS06610. MetaNetX MNXR100357.
- Glycylproline + H2O ⇌ Glycine + L-proline in the cytosol. Hydrolysis of Prolylglycine (EC 3.4.13.18), encoded by AK89_RS05365 or AK89_RS10540 or AK89_RS06610. MetaNetX MNXR100360.
- Glycyl-L-tyrosine + H2O ⇌ Glycine + L-tyrosine in the cytosol. Hydrolysis of Glycyl-L-tyrosine (EC 3.4.11.23), encoded by AK89_RS05365 or AK89_RS10540 or AK89_RS06610. MetaNetX MNXR29607.
- Gly-Cys + H2O → L-cysteine + Glycine in the cytosol. Gly-Cys aminopeptidase, encoded by AK89_RS05365 or AK89_RS10540 or AK89_RS06610. MetaNetX MNXR29604.

Genes: AK89_RS05365, AK89_RS10540, AK89_RS06610

Subsystem: Peptide metabolism